Phenylalanine, tyrosine and tryptophan biosynthesis in Corynebacterium accolens
Subsystem of 38284.26 (emmamglass/ProbioticsAndWomensHealth), a genome-scale metabolic model of Corynebacterium accolens. It holds 18 reactions and 23 genes.
The model file names no subsystems; reactions are grouped by the subsystem or pathway that their identifiers have in BiGG, VMH, KEGG or MetaCyc, so a group may be only a fragment of its pathway.
Gene identifiers with a prefix, such as csp:WM42_2593, appear to be sequence matches in KEGG and can belong to other species.

reaction | equation | compartment | EC | gene rule | PMID
rxn27110_c: Shikimate 5-Dehydrogenase | Shikimate + NADP <=> 3-Dehydroshikimate + NADPH + H+ | cytosol | 1.1.1.25, 1.1.1.282 | csp:WM42_2593 or ptp:RCA23_c30470 | -
rxn30580_c: 3-DEHYDROQUINATE-DEHYDRATASE-RXN | 5-Dehydroquinate <=> H2O + 3-Dehydroshikimate | cytosol | 4.2.1.10 | cfc:CFLV_06810 | -
rxn38710_c: ATP:shikimate 3-phosphotransferase | ATP + Shikimate <=> 3-phosphoshikimate + ADP + H+ | cytosol | 2.7.1.71 | cstr:CBE89_06665 | -
rxn33166_c: 3-Phosphoshikimate 1-Carboxyvinyltransferase | Phosphoenolpyruvate + 3-phosphoshikimate => Phosphate + 5-O--1-Carboxyvinyl-3-phosphoshikimate | cytosol | 2.5.1.19 | cstr:CBE89_10115 | -
rxn32460_c: Chorismate Synthase | 5-O--1-Carboxyvinyl-3-phosphoshikimate => Phosphate + Chorismate | cytosol | 4.2.3.5 | cstr:CBE89_06660 or brv:CFK39_00005 | -
rxn33299_c: Chorismate Mutase | Chorismate => Prephenate | cytosol | 5.4.99.5 | ccj:UL81_03710 | -
rxn33346_c: Prephenate Dehydratase | H+ + Prephenate => H2O + CO2 + Phenylpyruvate | cytosol | 4.2.1.51, 4.2.1.91 | cfc:CFLV_11980 or cvi:CV_0224 or pfe:PSF113_2563 or cun:Cul210932_2191 | -
rxn33078_c: Prephenate Dehydrogenase | NAD + Prephenate => NADH + CO2 + p-hydroxyphenylpyruvate | cytosol | 1.3.1.12 | cmin:NCTC10288_02395 | -
rxn38043_c: ANS | L-Glutamine + Chorismate => Pyruvate + L-Glutamate + H+ + Anthranilate | cytosol | 4.1.3.27 | ccj:UL81_11425 or cstr:CBE89_01280 | -
rxn38274_c: ANPRT | Anthranilate + PRPP => N-5-phosphoribosyl-anthranilate + PPi + H+ | cytosol | 2.4.2.18 | daa:AKL17_1428 or ccj:UL81_11435 | -
rxn28082_c: Pra Isomerase | N-5-phosphoribosyl-anthranilate <=> 1-(2-carboxyphenylamino)-1-deoxyribulose 5-phosphate | cytosol | 5.3.1.24 | ccj:UL81_11440 | -
rxn33706_c: 1-(2-Carboxyphenylamino)-1-deoxy-D-ribulose-5-phosphate | 1-(2-carboxyphenylamino)-1-deoxyribulose 5-phosphate + H+ => H2O + CO2 + Indoleglycerol phosphate | cytosol | 4.1.1.48 | csp:WM42_2335 or ccj:UL81_11440 | -
rxn33281_c: (1S,2R)-1-C-(Indol-3-Yl)Glycerol 3-Phosphate D-Glyceraldehyde-3-Phosphate-Lyase | Indoleglycerol phosphate <=> indol + Glyceraldehyde3-phosphate | cytosol | 4.1.2.8, 4.2.1.20 | csp:WM42_1469 or ccj:UL81_11450 | -
rxn30979_c: L-Serine hydro-lyase (adding indoleglycerol-phosphate) | L-Serine + indol => L-Tryptophan + H2O | cytosol | 4.2.1.122, 4.2.1.20 | csp:WM42_1469 or ccj:UL81_11450 | -
rxn32242_c: Chorismate Pyruvate-Lyase (Amino-Accepting; Anthranilate-Forming) | NH3 + Chorismate => H2O + Pyruvate + H+ + Anthranilate | cytosol | 4.1.3.27 | ccj:UL81_11425 or cstr:CBE89_01280 | -
rxn19253_c: L-Arogenate hydro-lyase (decarboxylating) | Pretyrosine + H+ => H2O + CO2 + L-Phenylalanine | cytosol | 4.2.1.51, 4.2.1.91 | cfc:CFLV_11980 or cvi:CV_0224 or pfe:PSF113_2563 or cun:Cul210932_2191 | -
rxn38069_c: Dahpsyn-Rxn.N | H2O + Phosphoenolpyruvate + D-Erythrose4-phosphate => Phosphate + DAHP | cytosol | 2.5.1.54, 4.1.2.15 | cfc:CFLV_08345 | -
rxn32559_c: 3-Dehydroquinate-Synthase-Rxn.D | DAHP => 5-Dehydroquinate + Phosphate | cytosol | 4.2.3.4 | cstr:CBE89_06670 | -

Genes: csp:WM42_2593, ptp:RCA23_c30470, cstr:CBE89_06660, brv:CFK39_00005, cstr:CBE89_06665, daa:AKL17_1428, ccj:UL81_11435, csp:WM42_1469, ccj:UL81_11450, cstr:CBE89_06670, ccj:UL81_03710, cstr:CBE89_10115, cfc:CFLV_11980, cvi:CV_0224, pfe:PSF113_2563, cun:Cul210932_2191, cfc:CFLV_06810, csp:WM42_2335, ccj:UL81_11440, ccj:UL81_11425, cstr:CBE89_01280, cfc:CFLV_08345, cmin:NCTC10288_02395